Path2Models BMID000000142158: Fructose and mannose metabolism
Organism: Meiothermus ruber (strain ATCC 35948 / DSM 1279 / VKM B-1258 / 21)
9 reactions and 8 genes.
The model assigns no subsystems; reactions are grouped by the KEGG pathway of their KEGG reaction, so a group may be only a fragment of its pathway. Arrows are two-way because the pipeline did not curate directions.

- H(+) + D-fructofuranose 1,6-bisphosphate(4-) + ADP <=> ATP + D-fructofuranose 1-phosphate(2-) in the intracellular. ATP:D-fructose-1-phosphate 6-phosphotransferase (EC 2.7.1.56), encoded by MetaCyc_GI6U_1297_MONOMER or MetaCyc_GI6U_1304_MONOMER.
- D-glyceraldehyde + glycerone phosphate <=> D-fructofuranose 1-phosphate(2-) in the intracellular. D-Fructose 1-phosphate D-glyceraldehyde-3-phosphate-lyase (EC 4.1.2.13), encoded by MetaCyc_GI6U_2924_MONOMER.
- H(+) + D-fructofuranose 1,6-bisphosphate(4-) + ADP <=> ATP + beta-D-fructofuranose 6-phosphate(2-) in the intracellular. ATP:D-fructose-6-phosphate 1-phosphotransferase (EC 2.7.1.11), encoded by MetaCyc_GI6U_1304_MONOMER or MetaCyc_GI6U_627_MONOMER.
- H2O + D-fructofuranose 1,6-bisphosphate(4-) <=> beta-D-fructofuranose 6-phosphate(2-) + phosphate in the intracellular. D-Fructose-1,6-bisphosphate 1-phosphohydrolase (EC 3.1.3.11), encoded by MetaCyc_GI6U_1679_MONOMER.
- beta-D-fructofuranose 6-phosphate(2-) <=> D-mannopyranose 6-phosphate(2-) in the intracellular. D-mannose-6-phosphate aldose-ketose-isomerase (EC 5.3.1.8), encoded by MetaCyc_GI6U_2299_MONOMER.
- alpha-D-mannose 1-phosphate(2-) <=> D-mannopyranose 6-phosphate(2-) in the intracellular. D-mannose 6-phosphate 1,6-phosphomutase (EC 5.4.2.8), encoded by MetaCyc_GI6U_1618_MONOMER.
- D-fructofuranose 1,6-bisphosphate(4-) <=> D-glyceraldehyde 3-phosphate + glycerone phosphate in the intracellular. D-fructose-1,6-bisphosphate D-glyceraldehyde-3-phosphate-lyase (glycerone-phosphate-forming) (EC 4.1.2.13), encoded by MetaCyc_GI6U_2924_MONOMER.
- glycerone phosphate <=> D-glyceraldehyde 3-phosphate in the intracellular. D-glyceraldehyde-3-phosphate aldose-ketose-isomerase (EC 5.3.1.1), encoded by MetaCyc_GI6U_1556_MONOMER.
- H(+) + GTP + alpha-D-mannose 1-phosphate(2-) <=> diphosphate(3-) + GDP-alpha-D-mannose in the intracellular. GTP:alpha-D-mannose-1-phosphate guanylyltransferase (EC 2.7.7.13), no gene assigned.